2-Acyl-sn-glycero-3-phosphoglycerol (N-C18:0) metabolism (SMP0679198)

Organism: Bacteroides thetaiotaomicron
Category: Metabolite Pathway / Metabolic
Propagated by homology from SMP0653541

Summary
The metabolism of 1-Acyl-sn-glycero-3-phosphoethanolamine compounds represents a tightly coordinated sequence of biosynthetic and degradative processes that connect lipid metabolism with central carbon pathways such as glycolysis. The pathway typically begins with the formation of glycerol 3-phosphate, generated through the NADPH-dependent reduction of dihydroxyacetone phosphate (DHAP) by glycerol-3-phosphate dehydrogenase, linking the lipid pathway to glycolytic intermediates. This glycerol 3-phosphate then serves as a foundational scaffold for phospholipid biosynthesis. In the first acylation step, glycerol-3-phosphate acyltransferase transfers an acyl group from a corresponding acyl-CoA (such as lauroyl-, myristoyl-, or palmitoyl-CoA) to the sn-1 position, producing a lysophosphatidic acid (LysoPA) species. A second acyl chain, typically unsaturated, is added at the sn-2 position by 1-acylglycerol-3-phosphate O-acyltransferase, forming a fully acylated phosphatidic acid (PA). This PA is then activated by CDP-diglyceride synthetase using cytidine triphosphate (CTP) to yield CDP-diacylglycerol (CDP-DG), a key intermediate in the biosynthesis of phospholipids. Through the action of phosphatidylserine synthase, L-serine is incorporated to form phosphatidylserine (PS), which is subsequently decarboxylated by phosphatidylserine decarboxylase to produce phosphatidylethanolamine (PE). This PE can then undergo N-acylation of its ethanolamine headgroup, catalyzed by phospholipase A1, which transfers an additional acyl group (often saturated) from an acyl-CoA to form 1-Acyl-sn-glycero-3-phosphoethanolamine (N-acyl-PE). At this point, the N-acyl-PE molecule may function as a membrane-associated signaling or structural lipid. However, it can also be routed back into central metabolism. Glycerophosphoryl diester phosphodiesterase hydrolyzes the compound to yield 1-acyl-sn-glycerol 3-phosphate, ethanolamine, and a proton. The liberated ethanolamine is further catabolized by ethanolamine ammonia-lyase, which converts it into acetaldehyde and ammonia. Acetaldehyde is then oxidized by acetaldehyde dehydrogenase in the presence of NAD⁺ and Coenzyme A to form acetyl-CoA, a core metabolic intermediate that feeds directly into the TCA cycle or glycolysis via the acetyl-CoA.